One subsystem of AGORA2 Escherichia coli KTE161, a genome-scale metabolic model of Escherichia coli KTE161, version 2.01: 17 reactions and 32 genes.

1. 2-Hydroxybutyrate:NAD+ Oxidoreductase, EC 1.1.1.27
   2-Hydroxybutyrate + NAD+ <-> 2-Oxobutanoate + H+ + NADH  (cytosol)
   Genes: A31G_RS17670

2. 2-Oxobutanoate formate lyase, EC 2.3.1.54
   2-Oxobutanoate + CoA -> Formate + Propanoyl-CoA  (cytosol)
   Genes: (A31G_RS26725 or A31G_RS20890 or A31G_RS08930 or A31G_RS15765) or A31G_RS20890

3. 2-Methylcitrate Synthase, EC 2.3.3.5
   H2O + Oxaloacetate + Propanoyl-CoA -> 2-methylcitrate(3-) + CoA + H+  (cytosol)
   Genes: (A31G_RS11285 or WP_001285927.1) or A31G_RS15460

4. 2-methylcitrate dehydratase, EC 4.2.1.79
   2-methylcitrate(3-) -> (Z)-but-2-ene-1,2,3-tricarboxylate + H2O  (cytosol)
   Genes: WP_001275859.1 or A31G_RS11280

5. 2-methylisocitrate dehydratase, EC 4.2.1.99
   (Z)-but-2-ene-1,2,3-tricarboxylate + H2O -> (2S,3R)-3-hydroxybutane-1,2,3-tricarboxylate  (cytosol)

6. methylisocitrate lyase, EC 4.1.3.30
   (2S,3R)-3-hydroxybutane-1,2,3-tricarboxylate <-> Pyruvate + Succinate  (cytosol)
   Genes: A31G_RS11290 or WP_000052206.1

7. Malonyl CoA pyruvate carboxytransferase
   Malonyl-CoA + Pyruvate <-> Acetyl-CoA + Oxaloacetate  (cytosol)
   Genes: A31G_RS14270 or WP_001825835.1

8. S 2 Methyl 3 oxopropanoyl CoA pyruvate carboxyltransferase
   (S)-methylmalonyl-CoA(5-) + Pyruvate <-> Oxaloacetate + Propanoyl-CoA  (cytosol)
   Genes: A31G_RS14270 or WP_001825835.1

9. Propanoyl-CoA:acetyl-CoA C-acyltransferase
   choloyl-CoA(4-) + Propanoyl-CoA <-> 3alpha,7alpha,12alpha-trihydroxy-24-oxo-5beta-cholestan-26-oyl-CoA(4-) + CoA  (cytosol)
   Genes: WP_001335915.1 or A31G_RS11240

10. Phosphate acetyltransferase, EC 2.3.1.8
   phosphate + Propanoyl-CoA -> CoA + Propanoyl phosphate  (cytosol)
   Genes: WP_000086722.1 or A31G_RS01345

11. Propionate kinase, EC 2.7.2.1
   ADP + Propanoyl phosphate <-> ATP + Propionate  (cytosol)
   Genes: (A31G_RS01350 or WP_000095707.1 or A31G_RS20895) or (A31G_RS20895 or WP_001295545.1) or (A31G_RS20895 or WP_001295545.1)

12. Acetate Coenzyme A Ligase (ADP-Forming), EC 6.2.1.13
   ATP + CoA + Propionate -> ADP + phosphate + Propanoyl-CoA  (cytosol)
   Genes: (A31G_RS15175 or WP_000078239.1) and A31G_RS11275

13. Acetyl Coenzyme A Synthase (Propionate), EC 6.2.1.17
   ATP + CoA + Propionate -> AMP + Propanoyl-CoA + Diphosphate  (cytosol)
   Genes: A31G_RS11275

14. 3-Hydroxypropionate Dehydrogenase, EC 1.1.1.59
   3-hydroxypropionate + NAD+ <-> H+ + 3-oxopropanoate + NADH  (cytosol)
   Genes: A31G_RS05270

15. 3-Oxopropanoate:NADP+ oxidoreductase (decarboxylating, CoA-acetylating)
   CoA + 3-oxopropanoate + NADP+ <-> H+ + Malonyl-CoA + NADPH  (cytosol)
   Genes: WP_000799956.1 or A31G_RS18535

16. Acetoacetyl Coenzyme A:Acetate Coa-Transferase, EC 6.2.1.16
   Acetoacetate + ATP + CoA -> Acetoacetyl-CoA + AMP + Diphosphate  (cytosol)
   Genes: unknown gene and (A31G_RS03940 or WP_001295492.1)

17. Methylmalonyl-CoA mutase, EC 5.4.99.2
   Succinyl-CoA <-> (R)-methylmalonyl-CoA(5-)  (cytosol)
   Genes: WP_000073257.1 or A31G_RS21305

Subsystem: Propanoate metabolism